One subsystem of EMBL GEMs Bacteroides stercoris ATCC 43183, a genome-scale metabolic model of Bacteroides stercoris ATCC 43183: 3 reactions and 3 genes.
The model file names no subsystems; reactions are grouped by the subsystem or pathway that their identifiers have in BiGG, VMH, KEGG or MetaCyc, so a group may be only a fragment of its pathway.

- 2-Oxoglutarate + CoA + H+ + Oxidized ferredoxin => CO2 + Succinyl-CoA + Reduced ferredoxin in the cytosol. 2-oxoglutarate synthase (rev) (EC 1.2.7.3), no gene assigned.
- ATP + Bicarbonate + Pyruvate => ADP + H+ + Oxaloacetate + Phosphate in the cytosol. Pyruvate carboxylase (EC 6.4.1.1), encoded by BACSTE_RS01060.
- NAD+ + Dihydrolipoamide => H+ + NADH + Lipoamide in the cytosol. Pyruvate dehydrogenase (dihydrolipoamide dehydrogenase) reversible (EC 1.8.1.4), encoded by BACSTE_RS13615 or lpdA.

Genes: BACSTE_RS01060, BACSTE_RS13615, lpdA

Subsystem: TCA cycle